One subsystem of S22_minglc_871_04-11-2021 (andreas-wagner-uzh/community-assembly-2022), a genome-scale metabolic model of an organism or community that the file does not name: 4 reactions.
The model file names no subsystems; reactions are grouped by the subsystem or pathway that their identifiers have in BiGG, VMH, KEGG or MetaCyc, so a group may be only a fragment of its pathway.

1. Hydroquinone:oxygen oxidoreductase
   O2 + 2 Quinol → 2 H2O + 2 Chinone  (cytosol)

2. GTP 7,8-8,9-dihydrolase (pyrophosphate-forming)
   3 H2O + GTP → PPi + for + 25drapp  (cytosol)

3. 2,5-Diamino-6-hydroxy-4-(5-phosphoribosylamino)-pyrimidine
   H2O + 25drapp → NH3 + 5apru  (cytosol)

4. CTP:riboflavin 5'-phosphotransferase
   CTP + Riboflavin → fmn + cdp  (cytosol)

Subsystem: Riboflavin metabolism